SRR9220310.asm1 (Gibbons-Lab/2021_microbiome_course_data): Valine, leucine and isoleucine degradation
Organism: an organism or community that the file does not name
3 reactions and 2 genes.
The model file names no subsystems; reactions are grouped by the subsystem or pathway that their identifiers have in BiGG, VMH, KEGG or MetaCyc, so a group may be only a fragment of its pathway.

reaction | equation | compartment | EC | gene rule | PMID
OIVD1r: 2-oxoisovalerate dehydrogenase (acylating; 4-methyl-2-oxopentaoate) | 4-Methyl-2-oxopentanoate + CoA + NAD+ <=> CO2 + Isovaleryl-CoA + NADH | cytosol | 1.2.1.25 | k141_33_45 or k141_93_1 or (k141_33_45 and k141_93_1) | -
OIVD2: 2-oxoisovalerate dehydrogenase (acylating; 3-methyl-2-oxobutanoate) | 3-Methyl-2-oxobutanoate + CoA + NAD+ => CO2 + Isobutyryl-CoA + NADH | cytosol | 1.2.1.25 | k141_33_45 or k141_93_1 or (k141_33_45 and k141_93_1) | -
OIVD3: 2-oxoisovalerate dehydrogenase (acylating; 3-methyl-2-oxopentanoate) | (S)-3-Methyl-2-oxopentanoate + CoA + NAD+ => 2-Methylbutanoyl-CoA + CO2 + NADH | cytosol | 1.2.1.25 | k141_33_45 or k141_93_1 or (k141_33_45 and k141_93_1) | -